biotin biosynthesis I in an organism or community that the file does not name
Subsystem of bin14.mdl (vicru93/Community-scale-metabolic-modelling-in-AD), a genome-scale metabolic model of an organism or community that the file does not name. It holds 6 reactions and 6 genes.
The model file names no subsystems; reactions are grouped by the subsystem or pathway that their identifiers have in BiGG, VMH, KEGG or MetaCyc, so a group may be only a fragment of its pathway.

- Malonyl-acyl-carrierprotein- + Malonyl-acp-methyl-ester <-> CO2 + ACP + 3-Ketoglutaryl-ACP-methyl-ester in the cytosol. 3-oxo-glutaryl-[acp] methyl ester synthase, encoded by Caproiciproducens_faecalis.CDS.312_mRNA and Caproiciproducens_faecalis.CDS.312.
- NADPH + H+ + 3-Ketoglutaryl-ACP-methyl-ester <-> NADP + 3-Hydroxyglutaryl-ACP-methyl-ester in the cytosol. 3-oxo-glutaryl-[acp] methyl ester reductase (EC 1.1.1.100), encoded by Caproiciproducens_faecalis.CDS.815.
- 3-Hydroxyglutaryl-ACP-methyl-ester -> H2O + Enoylglutaryl-ACP-methyl-esters in the cytosol. RXN-11477 (EC 4.2.1.59), encoded by Caproiciproducens_faecalis.CDS.314 and Caproiciproducens_faecalis.CDS.314_mRNA.
- NADPH + H+ + 3-Ketopimeloyl-ACP-methyl-esters <-> NADP + 3-hydroxypimeloyl-ACP-methyl-esters in the cytosol. 3-oxo-pimeloyl-[acp] methyl ester reductase (EC 1.1.1.100), encoded by Caproiciproducens_faecalis.CDS.815.
- 3-hydroxypimeloyl-ACP-methyl-esters -> H2O + Enoylpimeloyl-ACP-methyl-esters in the cytosol. RXN-11481 (EC 4.2.1.59), encoded by Caproiciproducens_faecalis.CDS.314 and Caproiciproducens_faecalis.CDS.314_mRNA.
- NADPH + H+ + Enoylpimeloyl-ACP-methyl-esters <-> NADP + O-[S-(6-methoxycarbonylhexanoyl)pantetheine-4'-phosphoryl]-L-serine(1-) residue in the cytosol. RXN-11482 (EC 1.3.1.10), encoded by Caproiciproducens_faecalis.CDS.813.